Metabolic pathways - Bacillus cytotoxicus (part 6 of 7)
KEGG pathway bcy01100
Organism: Bacillus cytotoxicus (Prokaryotes > Bacteria > Bacilli > Bacillus)
Derived from the reference map by orthology, which does not show that the pathway is active here.

Further reactions
- dATP <=> dADP. dATP + Pyruvate <=> dADP + Phosphoenolpyruvate (R01138, EC 2.7.1.40). Catalysed by pyruvate kinase: Bcer98_3282.
- dADP <=> dAMP. ATP + dAMP <=> ADP + dADP (R01547, EC 2.7.4.3). Catalysed by adenylate kinase: Bcer98_0125.
- dAMP <=> Deoxyadenosine. dAMP + H2O <=> Deoxyadenosine + Orthophosphate (R02088, EC 3.1.3.5). Catalysed by 5'-nucleotidase: Bcer98_1162, Bcer98_2799.
- Deoxyadenosine <=> Adenine. Deoxyadenosine + Orthophosphate <=> Adenine + 2-Deoxy-D-ribose 1-phosphate (R02557, EC 2.4.2.1). Catalysed by purine-nucleoside phosphorylase: Bcer98_2785; purine-nucleoside phosphorylase: Bcer98_1187.
- dAMP <=> Deoxyadenosine. ATP + Deoxyadenosine <=> ADP + dAMP (R02089, EC 2.7.1.76). Catalysed by deoxyadenosine/deoxycytidine kinase: Bcer98_0014.
- ATP <=> dATP. ATP + Formate <=> dATP + CO2 + H2O (R11634, EC 1.1.98.6). Catalysed by ribonucleoside-triphosphate reductase (formate): Bcer98_2252.
- Methanesulfonic acid <=> Sulfite. Methanesulfonic acid + Reduced FMN + Oxygen <=> FMN + Sulfite + H2O + Formaldehyde (R10206, EC 1.14.14.34, 1.14.14.5). Catalysed by alkanesulfonate monooxygenase: Bcer98_1997.
- L-Methionine <=> Methanethiol. L-Methionine + H2O <=> Methanethiol + Ammonia + 2-Oxobutanoate (R00654, EC 4.4.1.11). Catalysed by methionine-gamma-lyase: Bcer98_3326.
- L-Methionine <=> L-Methionine S-oxide. L-Methionine + Thioredoxin disulfide + H2O <=> L-Methionine S-oxide + Thioredoxin (R02025, EC 1.8.4.14). Catalysed by L-methionine (R)-S-oxide reductase: Bcer98_3325.
- Cob(I)yrinate a,c diamide <=> Adenosyl cobyrinate a,c diamide. Cob(I)yrinate a,c diamide + ATP <=> Adenosyl cobyrinate a,c diamide + Triphosphate (R05220, EC 2.5.1.17). Catalysed by cob(I)alamin adenosyltransferase: Bcer98_1202.
- 1-(5'-Phosphoribosyl)-5-amino-4-imidazolecarboxamide <=> 5-Amino-4-imidazolecarboxyamide. 1-(5'-Phosphoribosyl)-5-amino-4-imidazolecarboxamide + Diphosphate <=> 5-Amino-4-imidazolecarboxyamide + 5-Phospho-alpha-D-ribose 1-diphosphate (R04378, EC 2.4.2.7). Catalysed by adenine phosphoribosyltransferase: Bcer98_3124.
- Inosine <=> Hypoxanthine. Inosine + H2O <=> Hypoxanthine + D-Ribose (R01770, EC 3.2.2.1). Catalysed by purine nucleosidase: Bcer98_1846, Bcer98_1982, Bcer98_2226.
- Hypoxanthine <=> Deoxyinosine. Deoxyinosine + Orthophosphate <=> Hypoxanthine + 2-Deoxy-D-ribose 1-phosphate (R02748, EC 2.4.2.1). Catalysed by purine-nucleoside phosphorylase: Bcer98_2785; purine-nucleoside phosphorylase: Bcer98_1187.
- IMP <=> Hypoxanthine. IMP + Diphosphate <=> Hypoxanthine + 5-Phospho-alpha-D-ribose 1-diphosphate (R01132, EC 2.4.2.8). Catalysed by hypoxanthine phosphoribosyltransferase: Bcer98_0059, Bcer98_3479.
- IMP <=> GMP. IMP + Ammonia + NADP+ <=> GMP + NADPH + H+ (R01134, EC 1.7.1.7). Catalysed by GMP reductase: Bcer98_3971.
- Dimethylallyl diphosphate <=> tRNA containing 6-isopentenyladenosine. Dimethylallyl diphosphate + tRNA adenine <=> Diphosphate + tRNA containing 6-isopentenyladenosine (R01122, EC 2.5.1.75). Catalysed by tRNA dimethylallyltransferase: Bcer98_2391.
- 3-Methyl-2-oxobutanoic acid <=> L-Valine. L-Valine + H2O + NAD+ <=> 3-Methyl-2-oxobutanoic acid + Ammonia + NADH + H+ (R01434, EC 1.4.1.9). Catalysed by leucine dehydrogenase: Bcer98_2859.
- 3-Methyl-2-oxobutanoic acid <=> [Dihydrolipoyllysine-residue (2-methylpropanoyl)transferase] S-(2-methylpropanoyl)dihydrolipoyllysine. 3-Methyl-2-oxobutanoic acid + Enzyme N6-(lipoyl)lysine <=> [Dihydrolipoyllysine-residue (2-methylpropanoyl)transferase] S-(2-methylpropanoyl)dihydrolipoyllysine + CO2 (R01701, EC 1.2.4.4). Catalysed by 2-oxoisovalerate dehydrogenase E1 component subunit alpha: Bcer98_2856; 2-oxoisovalerate dehydrogenase E1 component subunit beta: Bcer98_2855.
- 2-Oxobutanoate <=> Propanoyl-CoA. 2-Oxobutanoate + CoA <=> Propanoyl-CoA + Formate (R06987, EC 2.3.1.54). Catalysed by formate C-acetyltransferase: Bcer98_0431.
- 2-Oxobutanoate <=> 2-(alpha-Hydroxypropyl)thiamine diphosphate. 2-Oxobutanoate + Thiamin diphosphate <=> 2-(alpha-Hydroxypropyl)thiamine diphosphate + CO2 (R10996, EC 1.2.4.4). Catalysed by 2-oxoisovalerate dehydrogenase E1 component subunit alpha: Bcer98_2856; 2-oxoisovalerate dehydrogenase E1 component subunit beta: Bcer98_2855.
- 2-(alpha-Hydroxypropyl)thiamine diphosphate <=> Enzyme N6-(S-propyldihydrolipoyl)lysine. 2-(alpha-Hydroxypropyl)thiamine diphosphate + Enzyme N6-(lipoyl)lysine <=> Enzyme N6-(S-propyldihydrolipoyl)lysine + Thiamin diphosphate (R10997, EC 1.2.4.4). Catalysed by 2-oxoisovalerate dehydrogenase E1 component subunit alpha: Bcer98_2856; 2-oxoisovalerate dehydrogenase E1 component subunit beta: Bcer98_2855.
- (S)-3-Methyl-2-oxopentanoic acid <=> L-Isoleucine. L-Isoleucine + NAD+ + H2O <=> (S)-3-Methyl-2-oxopentanoic acid + Ammonia + NADH + H+ (R02196, EC 1.4.1.9). Catalysed by leucine dehydrogenase: Bcer98_2859.
- (S)-3-Methyl-2-oxopentanoic acid <=> [Dihydrolipoyllysine-residue (2-methylpropanoyl)transferase] S-(2-methylbutanoyl)dihydrolipoyllysine. (S)-3-Methyl-2-oxopentanoic acid + Enzyme N6-(lipoyl)lysine <=> [Dihydrolipoyllysine-residue (2-methylpropanoyl)transferase] S-(2-methylbutanoyl)dihydrolipoyllysine + CO2 (R04225, EC 1.2.4.4). Catalysed by 2-oxoisovalerate dehydrogenase E1 component subunit alpha: Bcer98_2856; 2-oxoisovalerate dehydrogenase E1 component subunit beta: Bcer98_2855.
- (S)-2-Methylbutanoyl-CoA <=> [Dihydrolipoyllysine-residue (2-methylpropanoyl)transferase] S-(2-methylbutanoyl)dihydrolipoyllysine. (S)-2-Methylbutanoyl-CoA + Enzyme N6-(dihydrolipoyl)lysine <=> CoA + [Dihydrolipoyllysine-residue (2-methylpropanoyl)transferase] S-(2-methylbutanoyl)dihydrolipoyllysine (R03174, EC 2.3.1.168). Catalysed by 2-oxoisovalerate dehydrogenase E2 component (dihydrolipoyl transacylase): Bcer98_2854.
- D-Fructose 1-phosphate <=> Glycerone phosphate. D-Fructose 1-phosphate <=> Glycerone phosphate + D-Glyceraldehyde (R02568, EC 4.1.2.13). Catalysed by fructose-bisphosphate aldolase, class II: Bcer98_3856.
- D-Fructose 1-phosphate <=> D-Fructose 1,6-bisphosphate. ATP + D-Fructose 1-phosphate <=> ADP + D-Fructose 1,6-bisphosphate (R13203, EC 2.7.1.56). Catalysed by 1-phosphofructokinase: Bcer98_2395.
- D-Mannose <=> D-Mannose 6-phosphate. Protein N(pi)-phospho-L-histidine + D-Mannose <=> Protein histidine + D-Mannose 6-phosphate (R02630, EC 2.7.1.191). Catalysed by mannose PTS system EIIBCA component: Bcer98_1170.
- D-Fructose <=> D-Fructose 1-phosphate. Protein N(pi)-phospho-L-histidine + D-Fructose <=> Protein histidine + D-Fructose 1-phosphate (R03232, EC 2.7.1.202). Catalysed by fructose PTS system EIIBC or EIIC component: Bcer98_2394.
- beta-D-Glucose <=> beta-D-Glucose 6-phosphate. ATP + beta-D-Glucose <=> ADP + beta-D-Glucose 6-phosphate (R01600, EC 2.7.1.2). Catalysed by glucokinase: Bcer98_2991.
- alpha-D-Glucose <=> Dextrin. Dextrin + H2O <=> D-Glucose + Dextrin (R01791, EC 3.2.1.10). Catalysed by oligo-1,6-glucosidase: Bcer98_2716.
- alpha-D-Glucose 6-phosphate <=> alpha-D-Glucose. Protein N(pi)-phospho-L-histidine + D-Glucose <=> Protein histidine + alpha-D-Glucose 6-phosphate (R02738, EC 2.7.1.199). Catalysed by sugar PTS system EIIA component: Bcer98_3841; glucose PTS system EIICBA or EIICB component: Bcer98_2749.
- CTP <=> CMP. CTP + H2O <=> CMP + Diphosphate (R00515, EC 3.6.1.-). Catalysed by nucleoside triphosphate pyrophosphatase: Bcer98_3171.
- CMP <=> Cytidine. CMP + H2O <=> Cytidine + Orthophosphate (R00511, EC 3.1.3.5). Catalysed by 5'-nucleotidase: Bcer98_1162, Bcer98_2799.
- Cytidine <=> Uridine. Cytidine + H2O <=> Uridine + Ammonia (R01878, EC 3.5.4.5). Catalysed by cytidine deaminase: Bcer98_1470.
- Cytidine <=> Cytosine. Cytidine + Orthophosphate <=> Cytosine + alpha-D-Ribose 1-phosphate (R02296, EC 2.4.2.2). Catalysed by pyrimidine-nucleoside phosphorylase: Bcer98_2784.
- CMP <=> Cytidine. ATP + Cytidine <=> ADP + CMP (R00513, EC 2.7.1.48). Catalysed by uridine kinase: Bcer98_1933, Bcer98_3093.
- CMP <=> Cytidine. UTP + Cytidine <=> UDP + CMP (R00516). Catalysed by uridine kinase: Bcer98_1933, Bcer98_3093.
- CMP <=> Cytidine. GTP + Cytidine <=> GDP + CMP (R00517, EC 2.7.1.48). Catalysed by uridine kinase: Bcer98_1933, Bcer98_3093.
- CMP <=> Cytidine. dATP + Cytidine <=> dADP + CMP (R01548). Catalysed by uridine kinase: Bcer98_1933, Bcer98_3093.
- CMP <=> Cytidine. dGTP + Cytidine <=> dGDP + CMP (R02091). Catalysed by uridine kinase: Bcer98_1933, Bcer98_3093.
- CMP <=> Cytidine. dCTP + Cytidine <=> dCDP + CMP (R02371). Catalysed by uridine kinase: Bcer98_1933, Bcer98_3093.
- CMP <=> Cytidine. dUTP + Cytidine <=> dUDP + CMP (R02372). Catalysed by uridine kinase: Bcer98_1933, Bcer98_3093.
- CDP <=> CMP. ATP + CMP <=> ADP + CDP (R00512, EC 2.7.4.25). Catalysed by CMP/dCMP kinase: Bcer98_1220.
- dUDP <=> dUMP. ATP + dUMP <=> ADP + dUDP (R02098, EC 2.7.4.9). Catalysed by dTMP kinase: Bcer98_0025.
- dUMP <=> dCMP. dCMP + H2O <=> dUMP + Ammonia (R01663, EC 3.5.4.12). Catalysed by dCMP deaminase: Bcer98_3052.
- dUTP <=> UTP. UTP + Formate <=> dUTP + CO2 + H2O (R11635, EC 1.1.98.6). Catalysed by ribonucleoside-triphosphate reductase (formate): Bcer98_2252.
- CTP <=> dCTP. CTP + Formate <=> dCTP + CO2 + H2O (R11636, EC 1.1.98.6). Catalysed by ribonucleoside-triphosphate reductase (formate): Bcer98_2252.
- L-Lysine <=> (3S)-3,6-Diaminohexanoate (R00461, EC 5.4.3.2). Catalysed by lysine 2,3-aminomutase: Bcer98_1688.
- D-Lysine <=> 6-Amino-2-oxohexanoate. D-Lysine + 2-Oxo acid <=> 6-Amino-2-oxohexanoate + D-Amino acid (R02851, EC 2.6.1.21). Catalysed by D-alanine transaminase: Bcer98_1655, Bcer98_3767.
- L-Serine <=> D-Serine (R00589, EC 5.1.1.10). Catalysed by amino-acid racemase: Bcer98_3426.
- D-Serine <=> Pyruvate. D-Serine <=> Pyruvate + Ammonia (R00221, EC 4.3.1.18). Catalysed by D-serine dehydratase: Bcer98_2017.
- L-Serine <=> Dehydroalanine. L-Serine <=> Dehydroalanine + H2O (R00590, EC 4.3.1.17). Catalysed by L-serine dehydratase: Bcer98_2834, Bcer98_2835.
- L-Serine <=> 5,10-Methylenetetrahydromethanopterin. L-Serine + 5,6,7,8-Tetrahydromethanopterin <=> 5,10-Methylenetetrahydromethanopterin + Glycine + H2O (R09099, EC 2.1.2.1). Catalysed by glycine hydroxymethyltransferase: Bcer98_3835.
- Chitin <=> N-Acetyl-D-glucosamine. Chitin + H2O <=> N-Acetyl-D-glucosamine + Chitin (R01206, EC 3.2.1.14). Catalysed by chitinase: Bcer98_0373.
- Chitin <=> Chitobiose. Chitin + H2O <=> Chitobiose + Chitin (R02334, EC 3.2.1.14). Catalysed by chitinase: Bcer98_0373.
- Uroporphyrinogen I <=> Coproporphyrinogen I. Uroporphyrinogen I <=> Coproporphyrinogen I + 4 CO2 (R04972, EC 4.1.1.37). Catalysed by uroporphyrinogen decarboxylase: Bcer98_0824.
- Heme <=> Heme O. Heme + H2O + trans,trans-Farnesyl diphosphate <=> Heme O + Diphosphate (R07411, EC 2.5.1.141). Catalysed by heme o synthase: Bcer98_1429, Bcer98_2647.
- Heme O <=> Heme A. Heme O + H2O + 2 Acceptor <=> Heme A + 2 Reduced acceptor (R07412, EC 1.17.99.9). Catalysed by heme a synthase: Bcer98_2648.
- Hydroxyproline <=> L-1-Pyrroline-3-hydroxy-5-carboxylate. Hydroxyproline + NAD+ <=> L-1-Pyrroline-3-hydroxy-5-carboxylate + NADH + H+ (R03291, EC 1.5.1.2). Catalysed by pyrroline-5-carboxylate reductase: Bcer98_0197, Bcer98_2833.
- Hydroxyproline <=> L-1-Pyrroline-3-hydroxy-5-carboxylate. Hydroxyproline + NADP+ <=> L-1-Pyrroline-3-hydroxy-5-carboxylate + NADPH + H+ (R03293, EC 1.5.1.2). Catalysed by pyrroline-5-carboxylate reductase: Bcer98_0197, Bcer98_2833.
- alpha-D-Ribose 1-phosphate <=> D-Ribose 5-phosphate (R01057, EC 5.4.2.2, 5.4.2.7). Catalysed by phosphoglucomutase: Bcer98_3530; phosphopentomutase: Bcer98_2786.
- UMP <=> UTP. UTP + H2O <=> UMP + Diphosphate (R00662, EC 3.6.1.-). Catalysed by nucleoside triphosphate pyrophosphatase: Bcer98_3171.
- UMP <=> Uridine. UMP + H2O <=> Uridine + Orthophosphate (R00963, EC 3.1.3.5). Catalysed by 5'-nucleotidase: Bcer98_1162, Bcer98_2799.
- UMP <=> Uracil. UMP + Diphosphate <=> Uracil + 5-Phospho-alpha-D-ribose 1-diphosphate (R00966, EC 2.4.2.9). Catalysed by uracil phosphoribosyltransferase: Bcer98_3834; pyrimidine operon attenuation protein / uracil phosphoribosyltransferase: Bcer98_2540.
- UMP <=> Uridine. UTP + Uridine <=> UDP + UMP (R00967). Catalysed by uridine kinase: Bcer98_1933, Bcer98_3093.
- UMP <=> Uridine. GTP + Uridine <=> GDP + UMP (R00968, EC 2.7.1.48). Catalysed by uridine kinase: Bcer98_1933, Bcer98_3093.
- UMP <=> Uridine. ITP + Uridine <=> IDP + UMP (R00970). Catalysed by uridine kinase: Bcer98_1933, Bcer98_3093.
- UMP <=> Uridine. dGTP + Uridine <=> dGDP + UMP (R01880). Catalysed by uridine kinase: Bcer98_1933, Bcer98_3093.
- UMP <=> Uridine. dTTP + Uridine <=> dTDP + UMP (R02097). Catalysed by uridine kinase: Bcer98_1933, Bcer98_3093.
- UMP <=> Uridine. dCTP + Uridine <=> dCDP + UMP (R02327). Catalysed by uridine kinase: Bcer98_1933, Bcer98_3093.
- UMP <=> Uridine. dUTP + Uridine <=> dUDP + UMP (R02332). Catalysed by uridine kinase: Bcer98_1933, Bcer98_3093.
- Thiamin diphosphate <=> Thiamin monophosphate. Thiamin diphosphate + H2O <=> Thiamin monophosphate + Orthophosphate (R00615, EC 3.6.1.-). Catalysed by ribosome biogenesis GTPase / thiamine phosphate phosphatase: Bcer98_2513.
- Thiamin diphosphate <=> Thiamin triphosphate. Thiamin diphosphate + ADP <=> Thiamin triphosphate + AMP (R11319, EC 2.7.4.3). Catalysed by adenylate kinase: Bcer98_0125.
- 1-Phosphatidyl-D-myo-inositol <=> Inositol 1-phosphate. 1-Phosphatidyl-D-myo-inositol + H2O <=> Inositol 1-phosphate + 1,2-Diacyl-sn-glycerol (R03332, EC 3.1.4.3). Catalysed by phospholipase C: Bcer98_0567.
- Inositol 1-phosphate <=> myo-Inositol. Inositol 1-phosphate + H2O <=> myo-Inositol + Orthophosphate (R01185, EC 3.1.3.25). Catalysed by myo-inositol-1(or 4)-monophosphatase: Bcer98_2660.
- Links Menaquinol and Menaquinone. 2 Menaquinol + Oxygen + n H+ <=> 2 Menaquinone + 2 H2O + n H+ (R09492, EC 7.1.1.5). Catalysed by cytochrome aa3-600 menaquinol oxidase subunit II: Bcer98_0591; cytochrome aa3-600 menaquinol oxidase subunit I: Bcer98_0590; cytochrome aa3-600 menaquinol oxidase subunit III: Bcer98_0589; cytochrome aa3-600 menaquinol oxidase subunit IV: Bcer98_0588.
- 2-Polyprenyl-6-methoxy-1,4-benzoquinone <=> 2-Polyprenyl-3-methyl-6-methoxy-1,4-benzoquinone. 2-Polyprenyl-6-methoxy-1,4-benzoquinone + S-Adenosyl-L-methionine <=> 2-Polyprenyl-3-methyl-6-methoxy-1,4-benzoquinone + S-Adenosyl-L-homocysteine (R08774). Catalysed by demethylmenaquinone methyltransferase / 2-methoxy-6-polyprenyl-1,4-benzoquinol methylase: Bcer98_1236.
- Links Ubiquinol and Ubiquinone. 2 Ubiquinol + Oxygen + 4 H+ <=> 2 Ubiquinone + 2 H2O + 4 H+ (R11325, EC 7.1.1.7). Catalysed by cytochrome bd ubiquinol oxidase subunit I: Bcer98_3464, Bcer98_3760; cytochrome bd ubiquinol oxidase subunit II: Bcer98_2681, Bcer98_3465, Bcer98_3761.
- L-Homocysteine <=> Hydrogen sulfide. L-Homocysteine + H2O <=> Hydrogen sulfide + Ammonia + 2-Oxobutanoate (R01283, EC 4.4.1.2). Catalysed by cystathionine gamma-lyase / homocysteine desulfhydrase: Bcer98_3084.
- meso-2,6-Diaminoheptanedioate <=> UDP-N-acetylmuramoyl-L-alanyl-gamma-D-glutamyl-meso-2,6-diaminopimelate. ATP + UDP-N-acetylmuramoyl-L-alanyl-D-glutamate + meso-2,6-Diaminoheptanedioate <=> ADP + Orthophosphate + UDP-N-acetylmuramoyl-L-alanyl-gamma-D-glutamyl-meso-2,6-diaminopimelate (R02788, EC 6.3.2.13). Catalysed by UDP-N-acetylmuramoyl-L-alanyl-D-glutamate--2,6-diaminopimelate ligase: Bcer98_2564.
- UDP-N-acetylmuramoyl-L-alanyl-gamma-D-glutamyl-meso-2,6-diaminopimelate <=> UDP-N-acetylmuramoyl-L-alanyl-D-glutamyl-6-carboxy-L-lysyl-D-alanyl-D-alanine. ATP + UDP-N-acetylmuramoyl-L-alanyl-gamma-D-glutamyl-meso-2,6-diaminopimelate + D-Alanyl-D-alanine <=> ADP + Orthophosphate + UDP-N-acetylmuramoyl-L-alanyl-D-glutamyl-6-carboxy-L-lysyl-D-alanyl-D-alanine (R04617, EC 6.3.2.10). Catalysed by UDP-N-acetylmuramoyl-tripeptide--D-alanyl-D-alanine ligase: Bcer98_0233.
- UDP-N-acetylmuramoyl-L-alanyl-D-glutamyl-6-carboxy-L-lysyl-D-alanyl-D-alanine <=> Undecaprenyl-diphospho-N-acetylmuramoyl-L-alanyl-D-glutamyl-meso-2,6-diaminopimeloyl-D-alanyl-D-alanine. UDP-N-acetylmuramoyl-L-alanyl-D-glutamyl-6-carboxy-L-lysyl-D-alanyl-D-alanine + di-trans,poly-cis-Undecaprenyl phosphate <=> UMP + Undecaprenyl-diphospho-N-acetylmuramoyl-L-alanyl-D-glutamyl-meso-2,6-diaminopimeloyl-D-alanyl-D-alanine (R05630, EC 2.7.8.13). Catalysed by phospho-N-acetylmuramoyl-pentapeptide-transferase: Bcer98_2563.
- Undecaprenyl-diphospho-N-acetylmuramoyl-L-alanyl-D-glutamyl-meso-2,6-diaminopimeloyl-D-alanyl-D-alanine <=> Undecaprenyl-diphospho-N-acetylmuramoyl-(N-acetylglucosamine)-L-alanyl-D-glutamyl-meso-2,6-diaminopimeloyl-D-alanyl-D-alanine. Undecaprenyl-diphospho-N-acetylmuramoyl-L-alanyl-D-glutamyl-meso-2,6-diaminopimeloyl-D-alanyl-D-alanine + UDP-N-acetyl-alpha-D-glucosamine <=> Undecaprenyl-diphospho-N-acetylmuramoyl-(N-acetylglucosamine)-L-alanyl-D-glutamyl-meso-2,6-diaminopimeloyl-D-alanyl-D-alanine + UDP (R05032, EC 2.4.1.227). Catalysed by UDP-N-acetylglucosamine--N-acetylmuramyl-(pentapeptide) pyrophosphoryl-undecaprenol N-acetylglucosamine transferase: Bcer98_2560.
- Sucrose <=> D-Glucose + D-Fructose. Sucrose + H2O <=> D-Fructose + D-Glucose (R00801, EC 3.2.1.10, 3.2.1.20). Catalysed by oligo-1,6-glucosidase: Bcer98_2716; alpha-glucosidase: Bcer98_0354.
- D-Glucuronolactone <=> D-Glucarate. D-Glucuronolactone + NAD+ + 2 H2O <=> D-Glucarate + NADH + H+ (R02957, EC 1.2.1.3). Catalysed by aldehyde dehydrogenase (NAD+): Bcer98_1006, Bcer98_2229.
- O-Succinyl-L-homoserine <=> 2-Oxobutanoate. O-Succinyl-L-homoserine + H2O <=> 2-Oxobutanoate + Succinate + Ammonia (R00999, EC 2.5.1.48). Catalysed by cystathionine gamma-synthase: Bcer98_2985.
- O-Succinyl-L-homoserine <=> L-Homocysteine. O-Succinyl-L-homoserine + Hydrogen sulfide <=> L-Homocysteine + Succinate (R01288, EC 2.5.1.48). Catalysed by cystathionine gamma-synthase: Bcer98_2985.
- Indole-3-acetaldehyde <=> Indole-3-acetate. Indole-3-acetaldehyde + NAD+ + H2O <=> Indole-3-acetate + NADH + H+ (R02678, EC 1.2.1.3). Catalysed by aldehyde dehydrogenase (NAD+): Bcer98_1006, Bcer98_2229.
- L-Formylkynurenine <=> Formylanthranilate. L-Formylkynurenine + H2O <=> Formylanthranilate + L-Alanine (R03936, EC 3.7.1.3). Catalysed by kynureninase: Bcer98_1903.
- Formylanthranilate <=> Anthranilate. Formylanthranilate + H2O <=> Formate + Anthranilate (R00988, EC 3.5.1.9). Catalysed by arylformamidase: Bcer98_1902.
- Anthranilate <=> L-Kynurenine. L-Kynurenine + H2O <=> Anthranilate + L-Alanine (R00987, EC 3.7.1.3). Catalysed by kynureninase: Bcer98_1903.
- 3-Hydroxyanthranilate <=> Cinnavalininate. 2 3-Hydroxyanthranilate + 4 Oxygen <=> Cinnavalininate + 2 Superoxide + 2 Hydrogen peroxide + 2 H+ (R02670, EC 1.11.1.6). Catalysed by catalase: Bcer98_0874.
- Nicotinate D-ribonucleotide <=> Nicotinate. Nicotinate D-ribonucleotide + Diphosphate + ADP + Orthophosphate <=> Nicotinate + 5-Phospho-alpha-D-ribose 1-diphosphate + ATP + H2O + H+ (R01724, EC 6.3.4.21). Catalysed by nicotinate phosphoribosyltransferase: Bcer98_0513, Bcer98_3350.
- Nicotinate D-ribonucleotide <=> Nicotinate D-ribonucleoside. Nicotinate D-ribonucleotide + H2O <=> Nicotinate D-ribonucleoside + Orthophosphate (R03346, EC 3.1.3.5). Catalysed by 5'-nucleotidase: Bcer98_1162, Bcer98_2799.
- Nicotinate D-ribonucleoside <=> Nicotinate. Nicotinate D-ribonucleoside + Orthophosphate <=> Nicotinate + alpha-D-Ribose 1-phosphate + H+ (R02295, EC 2.4.2.1). Catalysed by purine-nucleoside phosphorylase: Bcer98_2785; purine-nucleoside phosphorylase: Bcer98_1187.
- NAD+ <=> NADP+. ATP + NAD+ <=> ADP + NADP+ (R00104, EC 2.7.1.23). Catalysed by NAD+ kinase: Bcer98_0915, Bcer98_3315.
- NAD+ <=> Nicotinamide. NAD+ + Histone N6-acetyl-L-lysine + H2O <=> Nicotinamide + Histone-L-lysine + O-Acetyl-ADP-ribose + H+ (R10633, EC 2.3.1.286). Catalysed by NAD-dependent protein deacetylase/lipoamidase: Bcer98_2055.
- NAD+ <=> Nicotinamide. NAD+ + Protein N6-acetyl-L-lysine + H2O <=> Nicotinamide + Protein lysine + O-Acetyl-ADP-ribose + H+ (R10634, EC 2.3.1.286). Catalysed by NAD-dependent protein deacetylase/lipoamidase: Bcer98_2055.
- dGDP <=> dGTP. dGTP + Pyruvate <=> dGDP + Phosphoenolpyruvate (R01858, EC 2.7.1.40). Catalysed by pyruvate kinase: Bcer98_3282.
- dGDP <=> dGMP. ATP + dGMP <=> ADP + dGDP (R02090, EC 2.7.4.8). Catalysed by guanylate kinase: Bcer98_2523.
- dCDP <=> dCMP. ATP + dCMP <=> ADP + dCDP (R01665, EC 2.7.4.25). Catalysed by CMP/dCMP kinase: Bcer98_1220.
- 4-Methyl-2-oxopentanoate <=> L-Leucine. L-Leucine + H2O + NAD+ <=> 4-Methyl-2-oxopentanoate + Ammonia + NADH + H+ (R01088, EC 1.4.1.9). Catalysed by leucine dehydrogenase: Bcer98_2859.
- Links Enzyme N6-(lipoyl)lysine + 4-Methyl-2-oxopentanoate and [Dihydrolipoyllysine-residue (2-methylpropanoyl)transferase] S-(3-methylbutanoyl)dihydrolipoyllysine. 4-Methyl-2-oxopentanoate + Enzyme N6-(lipoyl)lysine <=> [Dihydrolipoyllysine-residue (2-methylpropanoyl)transferase] S-(3-methylbutanoyl)dihydrolipoyllysine + CO2 (R01702, EC 1.2.4.4). Catalysed by 2-oxoisovalerate dehydrogenase E1 component subunit alpha: Bcer98_2856; 2-oxoisovalerate dehydrogenase E1 component subunit beta: Bcer98_2855.
- L-Alanine <=> Pyruvate. L-Alanine + NAD+ + H2O <=> Pyruvate + Ammonia + NADH + H+ (R00396, EC 1.4.1.1). Catalysed by alanine dehydrogenase: Bcer98_0509, Bcer98_3299.
- L-Alanine <=> D-Alanine (R00401, EC 5.1.1.1). Catalysed by alanine racemase: Bcer98_0238, Bcer98_1563.
- 2,3-Dihydroxytoluene <=> 2-Hydroxy-6-keto-2,4-heptadienoate. 2,3-Dihydroxytoluene + Oxygen <=> 2-Hydroxy-6-keto-2,4-heptadienoate (R04089, EC 1.13.11.2). Catalysed by catechol 2,3-dioxygenase: Bcer98_3078.
- Formate <=> CO2. Formate + NAD+ <=> H+ + CO2 + NADH (R00519, EC 1.17.1.9). Catalysed by formate dehydrogenase major subunit: Bcer98_0505.
- L-Citrulline <=> L-Arginine. L-Arginine + H2O <=> L-Citrulline + Ammonia (R00552, EC 3.5.3.6). Catalysed by arginine deiminase: Bcer98_0348.
- N(omega)-Hydroxyarginine <=> Nitric oxide. 2 N(omega)-Hydroxyarginine + Reduced flavodoxin + 2 Oxygen <=> 2 L-Citrulline + 2 Nitric oxide + Oxidized flavodoxin + 2 H2O (R11713, EC 1.14.14.47). Catalysed by nitric-oxide synthase, bacterial: Bcer98_3961.
- L-Arginine <=> D-Arginine (R00567, EC 5.1.1.10). Catalysed by amino-acid racemase: Bcer98_3426.
- D-Arginine <=> 5-Guanidino-2-oxopentanoate. D-Arginine + 2-Oxo acid <=> 5-Guanidino-2-oxopentanoate + D-Amino acid (R02924, EC 2.6.1.21). Catalysed by D-alanine transaminase: Bcer98_1655, Bcer98_3767.
- L-Arginine <=> N(omega)-Hydroxyarginine. 2 L-Arginine + 2 Reduced flavodoxin + 2 Oxygen <=> 2 N(omega)-Hydroxyarginine + 2 Oxidized flavodoxin + 2 H2O (R11712, EC 1.14.14.47). Catalysed by nitric-oxide synthase, bacterial: Bcer98_3961.
- L-Citrulline <=> L-Arginine. 2 L-Arginine + 3 Reduced flavodoxin + 4 Oxygen <=> 2 L-Citrulline + 2 Nitric oxide + 3 Oxidized flavodoxin + 4 H2O (R11711, EC 1.14.14.47). Catalysed by nitric-oxide synthase, bacterial: Bcer98_3961.
- Pyridoxamine phosphate <=> Pyridoxamine. ATP + Pyridoxamine <=> ADP + Pyridoxamine phosphate (R02493, EC 2.7.1.35). Catalysed by pyridoxine kinase: Bcer98_3927.
- D-Glucono-1,5-lactone <=> beta-D-Glucose. beta-D-Glucose + NAD+ <=> D-Glucono-1,5-lactone + NADH + H+ (R01520, EC 1.1.1.47). Catalysed by glucose 1-dehydrogenase: Bcer98_3132.
- D-Glucono-1,5-lactone <=> beta-D-Glucose. beta-D-Glucose + NADP+ <=> D-Glucono-1,5-lactone + NADPH + H+ (R01521, EC 1.1.1.47). Catalysed by glucose 1-dehydrogenase: Bcer98_3132.
- D-Gluconic acid <=> 6-Phospho-D-gluconate. ATP + D-Gluconic acid <=> ADP + 6-Phospho-D-gluconate (R01737, EC 2.7.1.12). Catalysed by gluconokinase: Bcer98_1663.
- O-Phospho-L-serine <=> L-Cysteine. O-Phospho-L-serine + Hydrogen sulfide <=> L-Cysteine + Orthophosphate (R07274, EC 2.5.1.47). Catalysed by cysteine synthase: Bcer98_0063, Bcer98_1438.
- Thiamine <=> 5-(2-Hydroxyethyl)-4-methylthiazole + 4-Amino-5-hydroxymethyl-2-methylpyrimidine. Thiamine + H2O <=> 4-Amino-5-hydroxymethyl-2-methylpyrimidine + 5-(2-Hydroxyethyl)-4-methylthiazole + H+ (R02133, EC 3.5.99.2). Catalysed by thiaminase (transcriptional activator TenA): Bcer98_0612, Bcer98_1892.
- 4-Amino-5-aminomethyl-2-methylpyrimidine <=> 4-Amino-5-hydroxymethyl-2-methylpyrimidine. 4-Amino-5-aminomethyl-2-methylpyrimidine + H2O <=> 4-Amino-5-hydroxymethyl-2-methylpyrimidine + Ammonia (R09993, EC 3.5.99.2). Catalysed by thiaminase (transcriptional activator TenA): Bcer98_0612, Bcer98_1892.
- Thymine <=> Thymidine. Thymidine + Orthophosphate <=> Thymine + 2-Deoxy-D-ribose 1-phosphate (R01570, EC 2.4.2.2). Catalysed by pyrimidine-nucleoside phosphorylase: Bcer98_2784.
- Thymidine <=> dTMP. ATP + Thymidine <=> ADP + dTMP (R01567, EC 2.7.1.21). Catalysed by thymidine kinase: Bcer98_3851.
- dTTP <=> dTMP. dTTP + H2O <=> dTMP + Diphosphate (R11323, EC 3.6.1.-). Catalysed by nucleoside triphosphate pyrophosphatase: Bcer98_3171.
- Thymidine <=> dTMP. dTMP + H2O <=> Thymidine + Orthophosphate (R01569, EC 3.1.3.5). Catalysed by 5'-nucleotidase: Bcer98_1162, Bcer98_2799.
- 7,8-Diaminononanoate <=> 8-Amino-7-(carboxyamino)nonanoate. 7,8-Diaminononanoate + CO2 <=> 8-Amino-7-(carboxyamino)nonanoate (R12933, EC 6.3.3.3). Catalysed by dethiobiotin synthetase: Bcer98_2817.
- 3-Hydroxypimeloyl-CoA <=> 3-Oxopimeloyl-CoA. 3-Hydroxypimeloyl-CoA + NAD+ <=> 3-Oxopimeloyl-CoA + NADH + H+ (R05305, EC 1.1.1.35). Catalysed by 3-hydroxyacyl-CoA dehydrogenase: Bcer98_3597.
- 3-Oxopimeloyl-CoA <=> Glutaryl-CoA. 3-Oxopimeloyl-CoA + CoA <=> Glutaryl-CoA + Acetyl-CoA (R05586, EC 2.3.1.16). Catalysed by acetyl-CoA acyltransferase: Bcer98_3596.
- Biotin <=> Biotinyl-5'-AMP. ATP + Biotin <=> Diphosphate + Biotinyl-5'-AMP (R01074, EC 6.3.4.15). Catalysed by BirA family transcriptional regulator, biotin operon repressor / biotin---[acetyl-CoA-carboxylase] ligase: Bcer98_1261.
- Biotinyl-5'-AMP <=> Holo-[carboxylase]. Biotinyl-5'-AMP + Apo-[carboxylase] <=> AMP + Holo-[carboxylase] (R05145, EC 6.3.4.15). Catalysed by BirA family transcriptional regulator, biotin operon repressor / biotin---[acetyl-CoA-carboxylase] ligase: Bcer98_1261.
- HCO3- <=> CO2. HCO3- + H+ <=> CO2 + H2O (R10092, EC 4.2.1.1). Catalysed by carbonic anhydrase: Bcer98_3463.
- Starch <=> Dextrin. Starch <=> Dextrin + Maltose (R02112, EC 3.2.1.133). Catalysed by cyclomaltodextrinase / maltogenic alpha-amylase / neopullulanase: Bcer98_2715.
- Cyclomaltodextrin <=> Maltodextrin. Cyclomaltodextrin + H2O <=> Maltodextrin (R03122, EC 3.2.1.54). Catalysed by cyclomaltodextrinase / maltogenic alpha-amylase / neopullulanase: Bcer98_2715.
- Maltodextrin <=> Maltose. Maltodextrin + H2O <=> Maltose (R11262, EC 3.2.1.133). Catalysed by cyclomaltodextrinase / maltogenic alpha-amylase / neopullulanase: Bcer98_2715.
- Maltose <=> D-Glucose. Maltose + H2O <=> 2 D-Glucose (R00028, EC 3.2.1.20). Catalysed by alpha-glucosidase: Bcer98_0354.
- S-Adenosyl-L-homocysteine <=> S-Inosyl-L-homocysteine. S-Adenosyl-L-homocysteine + H2O <=> S-Inosyl-L-homocysteine + Ammonia (R00193, EC 3.5.4.28). Catalysed by 5-methylthioadenosine/S-adenosylhomocysteine deaminase: Bcer98_1460.
- Tetrahydrobiopterin <=> 4a-Hydroxytetrahydrobiopterin. L-Phenylalanine + Tetrahydrobiopterin + Oxygen <=> L-Tyrosine + 4a-Hydroxytetrahydrobiopterin (R07211, EC 1.14.16.1). Catalysed by phenylalanine-4-hydroxylase: Bcer98_3076.
- 4a-Hydroxytetrahydrobiopterin <=> Dihydrobiopterin. 4a-Hydroxytetrahydrobiopterin <=> Dihydrobiopterin + H2O (R04734, EC 4.2.1.96). Catalysed by 4a-hydroxytetrahydrobiopterin dehydratase: Bcer98_3077.
- Tetrahydrobiopterin <=> 7,8-Dihydrobiopterin. Tetrahydrobiopterin + NADP+ <=> 7,8-Dihydrobiopterin + NADPH + H+ (R11765, EC 1.5.1.3). Catalysed by dihydrofolate reductase: Bcer98_1640.
- N-Acylsphingosine <=> Sphingomyelin. Sphingomyelin + H2O <=> N-Acylsphingosine + Choline phosphate (R02541, EC 3.1.4.12). Catalysed by sphingomyelin phosphodiesterase: Bcer98_0568.
- Reduced FMN <=> FMN. Reduced FMN + NADP+ <=> FMN + NADPH + H+ (R05706, EC 1.5.1.38). Catalysed by FMN reductase (NADPH): Bcer98_1336.
- Molybdoenzyme molybdenum cofactor <=> Guanylyl molybdenum cofactor. Molybdoenzyme molybdenum cofactor + GTP <=> Guanylyl molybdenum cofactor + Diphosphate (R11581, EC 2.7.7.77). Catalysed by molybdenum cofactor guanylyltransferase: Bcer98_3433.
- 5-Oxoproline <=> L-Glutamate. ATP + 5-Oxoproline + 2 H2O <=> ADP + Orthophosphate + L-Glutamate (R00251, EC 3.5.2.9). Catalysed by 5-oxoprolinase (ATP-hydrolysing) subunit A: Bcer98_2060.
- Propanoate <=> Propanoyl-CoA. ATP + Propanoate + CoA <=> AMP + Diphosphate + Propanoyl-CoA (R00925, EC 6.2.1.1). Catalysed by acetyl-CoA synthetase: Bcer98_1808, Bcer98_3317, Bcer98_3335.
- Propanoate <=> Propanoyl phosphate. ATP + Propanoate <=> ADP + Propanoyl phosphate (R01353, EC 2.7.2.1). Catalysed by acetate kinase: Bcer98_3310.
- D-Tagatose 6-phosphate <=> D-Tagatose 1,6-bisphosphate. D-Tagatose 6-phosphate + ATP <=> D-Tagatose 1,6-bisphosphate + ADP (R03236, EC 2.7.1.11). Catalysed by 6-phosphofructokinase 1: Bcer98_3283.
- D-Tagatose 6-phosphate <=> D-Tagatose 1,6-bisphosphate. CTP + D-Tagatose 6-phosphate <=> CDP + D-Tagatose 1,6-bisphosphate (R03237, EC 2.7.1.11). Catalysed by 6-phosphofructokinase 1: Bcer98_3283.
- D-Tagatose 6-phosphate <=> D-Tagatose 1,6-bisphosphate. UTP + D-Tagatose 6-phosphate <=> UDP + D-Tagatose 1,6-bisphosphate (R03238, EC 2.7.1.11). Catalysed by 6-phosphofructokinase 1: Bcer98_3283.
- D-Tagatose 6-phosphate <=> D-Tagatose 1,6-bisphosphate. ITP + D-Tagatose 6-phosphate <=> IDP + D-Tagatose 1,6-bisphosphate (R03239, EC 2.7.1.11). Catalysed by 6-phosphofructokinase 1: Bcer98_3283.
- myo-Inositol 4-phosphate <=> myo-Inositol. myo-Inositol 4-phosphate + H2O <=> myo-Inositol + Orthophosphate (R01186, EC 3.1.3.25). Catalysed by myo-inositol-1(or 4)-monophosphatase: Bcer98_2660.
- 4-Aminobutyraldehyde <=> 4-Aminobutanoate. 4-Aminobutyraldehyde + NADP+ + H2O <=> 4-Aminobutanoate + NADPH + H+ (R01986, EC 1.2.1.3). Catalysed by aldehyde dehydrogenase (NAD+): Bcer98_1006, Bcer98_2229.
- 4-Aminobutyraldehyde <=> 4-Aminobutanoate. 4-Aminobutyraldehyde + NAD+ + H2O <=> 4-Aminobutanoate + NADH + H+ (R02549, EC 1.2.1.3). Catalysed by aldehyde dehydrogenase (NAD+): Bcer98_1006, Bcer98_2229.
